AGORA2 Shigella flexneri K 315: Propanoate metabolism
Organism: Shigella flexneri K 315
6 reactions and 11 genes.

1. Acetoacetyl Coenzyme A:Acetate Coa-Transferase, EC 6.2.1.16
   Acetoacetate + ATP + CoA => Acetoacetyl-CoA + AMP + Diphosphate  (cytosol)
   Genes: BE26_RS08115 and unknown gene

2. Methylmalonyl-CoA mutase, EC 5.4.99.2
   Succinyl-CoA <=> (R)-methylmalonyl-CoA(5-)  (cytosol)
   Genes: BE26_RS16600

3. 2-Oxobutanoate formate lyase, EC 2.3.1.54
   2-Oxobutanoate + CoA => Formate + Propanoyl-CoA  (cytosol)
   Genes: (BE26_RS20145 or BE26_RS18870 or BE26_RS04430 or BE26_RS04435 or BE26_RS20140 or BE26_RS03770) or BE26_RS18870

4. Phosphate acetyltransferase, EC 2.3.1.8
   phosphate + Propanoyl-CoA => CoA + Propanoyl phosphate  (cytosol)
   Genes: BE26_RS13630

5. Propionate kinase, EC 2.7.2.1
   ADP + Propanoyl phosphate <=> ATP + Propionate  (cytosol)
   Genes: BE26_RS13625

6. Acetate Coenzyme A Ligase (ADP-Forming), EC 6.2.1.13
   ATP + CoA + Propionate => ADP + phosphate + Propanoyl-CoA  (cytosol)
   Genes: BE26_RS19190 and unknown gene